One subsystem of AGORA2 Escherichia coli 99 0816, a genome-scale metabolic model of Escherichia coli 99 0816, version 2.01: 12 reactions and 24 genes.

1. Alanyl Aminopeptidase (Cys-Gly), EC 3.4.11.1, 3.4.11.2, 3.4.11.23, 3.4.13.-, 3.4.13.18
   L-cysteinylglycine + H2O => L-cysteine + Glycine  (cytosol)
   Genes: (BC70_RS22755 or WP_001018194.1) or BC70_RS00830 or BC70_RS09750 or BC70_RS11440 or BC70_RS22250 or (BC70_RS27010 or BC70_RS27005) or (WP_000133587.1 or BC70_RS09120) or (BC70_RS00615 or BC70_RS27005 or BC70_RS27010)

2. Gamma-Glutamylcysteine Synthetase, EC 6.3.2.2
   ATP + L-cysteine + L-glutamate => ADP + gamma-L-Glutamyl-L-cysteine + H+ + phosphate  (cytosol)
   Genes: WP_000611787.1 or BC70_RS08445

3. Glutathione Synthetase, EC 6.3.2.3
   ATP + gamma-L-Glutamyl-L-cysteine + Glycine => ADP + Reduced glutathione + H+ + phosphate  (cytosol)
   Genes: WP_000593272.1 or BC70_RS01275

4. Glutathione: 15-HPETE oxidoreductase
   15(S)-HPETE(1-) + 2 Reduced glutathione <=> Oxidized glutathione + H2O + (15S)-15-Hydroxy-5,8,11-cis-13-trans-eicosatetraenoate  (cytosol)
   Genes: BC70_RS14200 or WP_001154193.1

5. glutathione disulfide reductase, EC 1.8.1.7
   2 Reduced glutathione + NADP+ <=> Oxidized glutathione + H+ + NADPH  (cytosol)
   Genes: BC70_RS04780

6. Glutathione Peroxidase, EC 1.11.1.9
   2 Reduced glutathione + Hydrogen peroxide => Oxidized glutathione + 2 H2O  (cytosol)
   Genes: (WP_001154193.1 or BC70_RS14200) or (WP_001154193.1 or BC70_RS14200)

7. Glutathione:poly(4-glutamyl-cysteinyl)glycine 4-glutamylcysteinyltransferase
   (gamma-Glutamylcysteine)n-glycine + Reduced glutathione <=> [Glu(-Cys)]n+1-Gly + Glycine  (cytosol)
   Genes: WP_000595063.1

8. 5-Oxoproline Amidohydrolase (ATP-Hydrolysing) (Ir), EC 3.5.2.9
   5-oxoprolinate + ATP + 2 H2O => ADP + L-glutamate + H+ + phosphate  (cytosol)
   Genes: WP_000105566.1 or BC70_RS01230

9. (5-Glutamyl)-peptide:amino-acid 5-glutamyltransferase, EC 2.3.2.2
   L-3-Cyanoalanine + L-glutamate + H+ <=> gamma-Glutamyl-beta-cyanoalanine + H2O  (cytosol)
   Genes: BC70_RS05170

10. (5-Glutamyl)-peptide:amino-acid 5-glutamyltransferase, EC 2.3.2.2
   L-3-Cyanoalanine + L-glutamate + 2 H+ => gamma-Glutamyl-3-aminopropiononitrile + CO2 + H2O  (cytosol)
   Genes: BC70_RS05170

11. Gamma-glutamyltransferase, EC 2.3.2.2
   L-cysteinylglycine + L-glutamate => Reduced glutathione + H2O  (cytosol)
   Genes: BC70_RS05170

12. trypanothione:hydroperoxide oxidoreductase
   N1,N8-Bis(glutathionyl)spermidine + Hydroperoxide <=> H2O + ROH + Trypanothione disulfide  (cytosol)
   Genes: WP_001068682.1 or WP_000152320.1

Genes: BC70_RS05170, BC70_RS22755, WP_001018194.1, BC70_RS00830, BC70_RS09750, BC70_RS11440, BC70_RS22250, BC70_RS27010, BC70_RS27005, WP_000133587.1, BC70_RS09120, BC70_RS00615, WP_000611787.1, BC70_RS08445, BC70_RS14200, WP_001154193.1, BC70_RS04780, WP_000593272.1, BC70_RS01275, WP_000105566.1, BC70_RS01230, WP_000595063.1, WP_001068682.1, WP_000152320.1

Subsystem: Glutathione metabolism